EMBL GEMs Butyrivibrio proteoclasticus B316: Transport, Inner Membrane
Organism: Butyrivibrio proteoclasticus B316
75 reactions and 22 genes.
The model file names no subsystems; reactions are grouped by the subsystem or pathway that their identifiers have in BiGG, VMH, KEGG or MetaCyc, so a group may be only a fragment of its pathway.

- 1,2-Diacyl-sn-glycerol (ditetradec-7-enoyl, n-C14:1) [periplasm] => 1,2-Diacyl-sn-glycerol (ditetradec-7-enoyl, n-C14:1) [cytosol]. 1,2 diacylglycerol transport via flipping (periplasm to cytoplasm, n-C14:1), no gene assigned.
- 1,2-Diacyl-sn-glycerol (dihexadecanoyl, n-C16:0) [periplasm] => 1,2-Diacyl-sn-glycerol (dihexadecanoyl, n-C16:0) [cytosol]. 1,2 diacylglycerol transport via flipping (periplasm to cytoplasm, n-C16:0), no gene assigned.
- 1,2-Diacyl-sn-glycerol (dioctadecanoyl, n-C18:0) [periplasm] => 1,2-Diacyl-sn-glycerol (dioctadecanoyl, n-C18:0) [cytosol]. 1,2 diacylglycerol transport via flipping (periplasm to cytoplasm, n-C18:0), no gene assigned.
- 1,2-Diacyl-sn-glycerol (dioctadec-11-enoyl, n-C18:1) [periplasm] => 1,2-Diacyl-sn-glycerol (dioctadec-11-enoyl, n-C18:1) [cytosol]. 1,2 diacylglycerol transport via flipping (periplasm to cytoplasm, n-C18:1), no gene assigned.
- 2-Acyl-sn-glycero-3-phosphoethanolamine (n-C12:0) [periplasm] => 2-Acyl-sn-glycero-3-phosphoethanolamine (n-C12:0) [cytosol]. 2-Acyl-sn-glycero-3-phosphoethanolamine (n-C12:0) transporter via facilitated diffusion (periplasm), no gene assigned.
- 2-Acyl-sn-glycero-3-phosphoethanolamine (n-C14:0) [periplasm] => 2-Acyl-sn-glycero-3-phosphoethanolamine (n-C14:0) [cytosol]. 2-Acyl-sn-glycero-3-phosphoethanolamine (n-C14:0) transporter via facilitated diffusion (periplasm), no gene assigned.
- 2-Acyl-sn-glycero-3-phosphoethanolamine (n-C14:1) [periplasm] => 2-Acyl-sn-glycero-3-phosphoethanolamine (n-C14:1) [cytosol]. 2-Acyl-sn-glycero-3-phosphoethanolamine (n-C14:1) transporter via facilitated diffusion (periplasm), no gene assigned.
- 2-Acyl-sn-glycero-3-phosphoethanolamine (n-C16:0) [periplasm] => 2-Acyl-sn-glycero-3-phosphoethanolamine (n-C16:0) [cytosol]. 2-Acyl-sn-glycero-3-phosphoethanolamine (n-C16:0) transporter via facilitated diffusion (periplasm), no gene assigned.
- 2-Acyl-sn-glycero-3-phosphoethanolamine (n-C18:0) [periplasm] => 2-Acyl-sn-glycero-3-phosphoethanolamine (n-C18:0) [cytosol]. 2-Acyl-sn-glycero-3-phosphoethanolamine (n-C18:0) transporter via facilitated diffusion (periplasm), no gene assigned.
- 2-Acyl-sn-glycero-3-phosphoethanolamine (n-C18:1) [periplasm] => 2-Acyl-sn-glycero-3-phosphoethanolamine (n-C18:1) [cytosol]. 2-Acyl-sn-glycero-3-phosphoethanolamine (n-C18:1) transporter via facilitated diffusion (periplasm), no gene assigned.
- 2-Acyl-sn-glycero-3-phosphoglycerol (n-C12:0) [periplasm] => 2-Acyl-sn-glycero-3-phosphoglycerol (n-C12:0) [cytosol]. 2-Acyl-sn-glycero-3-phosphoglycerol (n-C12:0) transporter via facilitated diffusion (periplasm), no gene assigned.
- 2-Acyl-sn-glycero-3-phosphoglycerol (n-C14:0) [periplasm] => 2-Acyl-sn-glycero-3-phosphoglycerol (n-C14:0) [cytosol]. 2-Acyl-sn-glycero-3-phosphoglycerol (n-C14:0) transporter via facilitated diffusion (periplasm), no gene assigned.
- 2-Acyl-sn-glycero-3-phosphoglycerol (n-C16:0) [periplasm] => 2-Acyl-sn-glycero-3-phosphoglycerol (n-C16:0) [cytosol]. 2-Acyl-sn-glycero-3-phosphoglycerol (n-C16:0) transporter via facilitated diffusion (periplasm), no gene assigned.
- 2-Acyl-sn-glycero-3-phosphoglycerol (n-C16:1) [periplasm] => 2-Acyl-sn-glycero-3-phosphoglycerol (n-C16:1) [cytosol]. 2-Acyl-sn-glycero-3-phosphoglycerol (n-C16:1) transporter via facilitated diffusion (periplasm), no gene assigned.
- 2-Acyl-sn-glycero-3-phosphoglycerol (n-C18:0) [periplasm] => 2-Acyl-sn-glycero-3-phosphoglycerol (n-C18:0) [cytosol]. 2-Acyl-sn-glycero-3-phosphoglycerol (n-C18:0) transporter via facilitated diffusion (periplasm), no gene assigned.
- 2-Acyl-sn-glycero-3-phosphoglycerol (n-C18:1) [periplasm] => 2-Acyl-sn-glycero-3-phosphoglycerol (n-C18:1) [cytosol]. 2-Acyl-sn-glycero-3-phosphoglycerol (n-C18:1) transporter via facilitated diffusion (periplasm), no gene assigned.
- H+ [periplasm] + 4-Hydroxyphenylacetate [periplasm] => H+ [cytosol] + 4-Hydroxyphenylacetate [cytosol]. 4 hydroxyphenylacetate transport in via proton symport periplasm, encoded by WP_013282199.1.
- Acetate [periplasm] + Sodium [periplasm] <=> Acetate [cytosol] + Sodium [cytosol]. Na+/Acetate symport (periplasm), no gene assigned.
- Butyrate (n-C4:0) [periplasm] + H+ [periplasm] <=> Butyrate (n-C4:0) [cytosol] + H+ [cytosol]. Butyrate transport via proton symport, reversible (periplasm), no gene assigned.
- ATP [cytosol] + H2O [cytosol] + Calcium [periplasm] => ADP [cytosol] + Calcium [cytosol] + H+ [cytosol] + Phosphate [cytosol]. Calcium transport via ABC system (periplasm) (EC 3.6.3.8), encoded by WP_013280792.1.
- CO2 [periplasm] <=> CO2 [cytosol]. CO2 transporter via diffusion (periplasm), spontaneous (no gene).
- L-Cysteine [cytosol] => L-Cysteine [periplasm]. L-cysteine export via facilitated transport, encoded by WP_013280119.1.
- Cytidine [periplasm] + H+ [periplasm] <=> Cytidine [cytosol] + H+ [cytosol]. Cytidine transport in via proton symport (periplasm), no gene assigned.
- H+ [periplasm] + D Arabinose [cytosol] => H+ [cytosol] + D Arabinose [periplasm]. D-arabinose transport via proton antiport (periplasm), encoded by WP_026661506.1.
- Ethanol [periplasm] <=> Ethanol [cytosol]. Ethanol reversible transport via diffusion (periplasm), spontaneous (no gene).
- D-Fructuronate [periplasm] + H+ [periplasm] <=> D-Fructuronate [cytosol] + H+ [cytosol]. D-fructuronate transport via proton symport, reversible (periplasm), no gene assigned.
- ATP [cytosol] + H2O [cytosol] + D-Galactose [periplasm] => ADP [cytosol] + D-Galactose [cytosol] + H+ [cytosol] + Phosphate [cytosol]. D-galactose transport via ABC system (periplasm) (EC 3.6.3.17), encoded by (WP_013280279.1 and WP_013280308.1 and WP_013280950.1) or (WP_013282576.1 and WP_013282577.1 and WP_013282578.1 and WP_013282579.1).
- D-Galacturonate [periplasm] + H+ [periplasm] <=> D-Galacturonate [cytosol] + H+ [cytosol]. D-galacturonate transport via proton symport, reversible (periplasm), no gene assigned.
- ATP [cytosol] + H2O [cytosol] + D-Glucose [periplasm] => ADP [cytosol] + D-Glucose [cytosol] + H+ [cytosol] + Phosphate [cytosol]. D-glucose transport via ABC system (periplasm) (EC 3.6.3.17), encoded by WP_013280279.1 and WP_013280308.1 and WP_013280950.1.
- D-Gluconate [periplasm] + H+ [periplasm] <=> D-Gluconate [cytosol] + H+ [cytosol]. D-gluconate transport via proton symport, reversible (periplasm), encoded by WP_042256287.1.
- D-Glucuronate [periplasm] + H+ [periplasm] <=> D-Glucuronate [cytosol] + H+ [cytosol]. D-glucuronate transport via proton symport, reversible (periplasm), no gene assigned.
- Glycerol [cytosol] <=> Glycerol [periplasm]. Glycerol transport via channel (periplasm), spontaneous (no gene).
- Guanosine [periplasm] + H+ [periplasm] => Guanosine [cytosol] + H+ [cytosol]. Guanosine transport in via proton symport (periplasm), no gene assigned.
- Guanine [periplasm] <=> Guanine [cytosol]. Guanine transport via diffusion (periplasm), no gene assigned.
- H2O [periplasm] <=> H2O [cytosol]. H2O transport via diffusion (periplasm), encoded by WP_013282235.1 (can also be spontaneous).
- H2 [periplasm] <=> H2 [cytosol]. Hydrogen transport diffusion (periplasm), spontaneous (no gene).
- H+ [periplasm] + Hexanoate (n-C6:0) [periplasm] <=> H+ [cytosol] + Hexanoate (n-C6:0) [cytosol]. Hexanoate transport via proton symport, reversible (periplasm), no gene assigned.
- H+ [periplasm] + L-Isoleucine [periplasm] <=> H+ [cytosol] + L-Isoleucine [cytosol]. L-isoleucine reversible transport via proton symport (periplasm), no gene assigned.
- L-alanine-L-glutamate [periplasm] + H+ [periplasm] => L-alanine-L-glutamate [cytosol] + H+ [cytosol]. L-alanyl-L-glutamate transport in via proton symport (periplasm), no gene assigned.
- H+ [periplasm] + Lactose [periplasm] <=> H+ [cytosol] + Lactose [cytosol]. Lactose transport via proton symport (periplasm), no gene assigned.
- ATP [cytosol] + H2O [cytosol] + L-Leucine [periplasm] => ADP [cytosol] + H+ [cytosol] + L-Leucine [cytosol] + Phosphate [cytosol]. L-leucine transport via ABC system (periplasm), no gene assigned.
- H+ [periplasm] + Melibiose [periplasm] => H+ [cytosol] + Melibiose [cytosol]. Melibiose transport in via symport (periplasm), encoded by WP_013281006.1 or WP_013281007.1.
- Methanol [periplasm] <=> Methanol [cytosol]. Methanol reversible transport via diffusion (periplasm), spontaneous (no gene).
- Formate [cytosol] + Oxalate [periplasm] <=> Oxalate [cytosol] + Formate [periplasm]. Oxalate:Formate antiporter (periplasm), no gene assigned.
- ATP [cytosol] + H2O [cytosol] + 1,2-ditetradec-7-enoyl-sn-glycerol 3-phosphate [cytosol] => ADP [cytosol] + H+ [cytosol] + Phosphate [cytosol] + 1,2-ditetradec-7-enoyl-sn-glycerol 3-phosphate [periplasm]. Phosphatidate transport via ABC system (n-C14:1, periplasm), encoded by WP_013280652.1 or WP_013282246.1.
- ATP [cytosol] + H2O [cytosol] + 1,2-dihexadecanoyl-sn-glycerol 3-phosphate [cytosol] => ADP [cytosol] + H+ [cytosol] + Phosphate [cytosol] + 1,2-dihexadecanoyl-sn-glycerol 3-phosphate [periplasm]. Phosphatidate transport via ABC system (n-C16:0, periplasm), encoded by WP_013280652.1 or WP_013282246.1.
- ATP [cytosol] + H2O [cytosol] + 1,2-dioctadecanoyl-sn-glycerol 3-phosphate [cytosol] => ADP [cytosol] + H+ [cytosol] + Phosphate [cytosol] + 1,2-dioctadecanoyl-sn-glycerol 3-phosphate [periplasm]. Phosphatidate transport via ABC system (n-C18:0, periplasm), encoded by WP_013280652.1 or WP_013282246.1.
- Sodium [periplasm] + Phenylacetic acid [periplasm] <=> Sodium [cytosol] + Phenylacetic acid [cytosol]. Phenylacetic acid transport via sodium symport MSF, no gene assigned.
- ATP [cytosol] + H2O [cytosol] + Phosphatidylethanolamine (didodecanoyl, n-C12:0) [cytosol] => ADP [cytosol] + H+ [cytosol] + Phosphate [cytosol] + Phosphatidylethanolamine (didodecanoyl, n-C12:0) [periplasm]. Phosphatidylethanolamine transport via ABC system (n-C12:0, periplasm), encoded by WP_013280652.1 or WP_013282246.1.
- ATP [cytosol] + H2O [cytosol] + Phosphatidylethanolamine (ditetradecanoyl, n-C14:0) [cytosol] => ADP [cytosol] + H+ [cytosol] + Phosphate [cytosol] + Phosphatidylethanolamine (ditetradecanoyl, n-C14:0) [periplasm]. Phosphatidylethanolamine transport via ABC system (n-C14:0, periplasm), encoded by WP_013280652.1 or WP_013282246.1.
- ATP [cytosol] + H2O [cytosol] + Phosphatidylethanolamine (ditetradec-7-enoyl, n-C14:1) [cytosol] => ADP [cytosol] + H+ [cytosol] + Phosphate [cytosol] + Phosphatidylethanolamine (ditetradec-7-enoyl, n-C14:1) [periplasm]. Phosphatidylethanolamine transport via ABC system (n-C14:1, periplasm), encoded by WP_013280652.1 or WP_013282246.1.
- ATP [cytosol] + H2O [cytosol] + Phosphatidylethanolamine (dihexadecanoyl, n-C16:0) [cytosol] => ADP [cytosol] + H+ [cytosol] + Phosphate [cytosol] + Phosphatidylethanolamine (dihexadecanoyl, n-C16:0) [periplasm]. Phosphatidylethanolamine transport via ABC system (n-C16:0, periplasm), encoded by WP_013280652.1 or WP_013282246.1.
- ATP [cytosol] + H2O [cytosol] + Phosphatidylethanolamine (dioctadecanoyl, n-C18:0) [cytosol] => ADP [cytosol] + H+ [cytosol] + Phosphate [cytosol] + Phosphatidylethanolamine (dioctadecanoyl, n-C18:0) [periplasm]. Phosphatidylethanolamine transport via ABC system (n-C18:0, periplasm), encoded by WP_013280652.1 or WP_013282246.1.
- ATP [cytosol] + H2O [cytosol] + Phosphatidylethanolamine (dioctadec-11-enoyl, n-C18:1) [cytosol] => ADP [cytosol] + H+ [cytosol] + Phosphate [cytosol] + Phosphatidylethanolamine (dioctadec-11-enoyl, n-C18:1) [periplasm]. Phosphatidylethanolamine transport via ABC system (n-C18:1, periplasm), encoded by WP_013280652.1 or WP_013282246.1.
- ATP [cytosol] + H2O [cytosol] + Phosphatidylglycerol (didodecanoyl, n-C12:0) [cytosol] => ADP [cytosol] + H+ [cytosol] + Phosphate [cytosol] + Phosphatidylglycerol (didodecanoyl, n-C12:0) [periplasm]. Phosphatidylglycerol transport via ABC system (n-C12:0, periplasm), encoded by WP_013280652.1 or WP_013282246.1.
- ATP [cytosol] + H2O [cytosol] + Phosphatidylglycerol (ditetradecanoyl, n-C14:0) [cytosol] => ADP [cytosol] + H+ [cytosol] + Phosphate [cytosol] + Phosphatidylglycerol (ditetradecanoyl, n-C14:0) [periplasm]. Phosphatidylglycerol transport via ABC system (n-C14:0, periplasm), encoded by WP_013280652.1 or WP_013282246.1.
- ATP [cytosol] + H2O [cytosol] + Phosphatidylglycerol (dihexadecanoyl, n-C16:0) [cytosol] => ADP [cytosol] + H+ [cytosol] + Phosphate [cytosol] + Phosphatidylglycerol (dihexadecanoyl, n-C16:0) [periplasm]. Phosphatidylglycerol transport via ABC system (n-C16:0, periplasm), encoded by WP_013280652.1 or WP_013282246.1.
- ATP [cytosol] + H2O [cytosol] + Phosphatidylglycerol (dihexadec-9-enoyl, n-C16:1) [cytosol] => ADP [cytosol] + H+ [cytosol] + Phosphate [cytosol] + Phosphatidylglycerol (dihexadec-9-enoyl, n-C16:1) [periplasm]. Phosphatidylglycerol transport via ABC system (n-C16:1, periplasm), encoded by WP_013280652.1 or WP_013282246.1.
- ATP [cytosol] + H2O [cytosol] + Phosphatidylglycerol (dioctadecanoyl, n-C18:0) [cytosol] => ADP [cytosol] + H+ [cytosol] + Phosphate [cytosol] + Phosphatidylglycerol (dioctadecanoyl, n-C18:0) [periplasm]. Phosphatidylglycerol transport via ABC system (n-C18:0, periplasm), encoded by WP_013280652.1 or WP_013282246.1.
- ATP [cytosol] + H2O [cytosol] + Phosphatidylglycerol (dioctadec-11-enoyl, n-C18:1) [cytosol] => ADP [cytosol] + H+ [cytosol] + Phosphate [cytosol] + Phosphatidylglycerol (dioctadec-11-enoyl, n-C18:1) [periplasm]. Phosphatidylglycerol transport via ABC system (n-C18:1, periplasm), encoded by WP_013280652.1 or WP_013282246.1.
- ATP [cytosol] + H2O [cytosol] + Phosphatidylglycerophosphate (didodecanoyl, n-C12:0) [cytosol] => ADP [cytosol] + H+ [cytosol] + Phosphate [cytosol] + Phosphatidylglycerophosphate (didodecanoyl, n-C12:0) [periplasm]. Phosphatidylglycerophosphate transport via ABC system (n-C12:0, periplasm), encoded by WP_013280652.1 or WP_013282246.1.
- ATP [cytosol] + H2O [cytosol] + Phosphatidylglycerophosphate (ditetradecanoyl, n-C14:0) [cytosol] => ADP [cytosol] + H+ [cytosol] + Phosphate [cytosol] + Phosphatidylglycerophosphate (ditetradecanoyl, n-C14:0) [periplasm]. Phosphatidylglycerophosphate transport via ABC system (n-C14:0, periplasm), encoded by WP_013280652.1 or WP_013282246.1.
- ATP [cytosol] + H2O [cytosol] + Phosphatidylglycerophosphate (dihexadecanoyl, n-C16:0) [cytosol] => ADP [cytosol] + H+ [cytosol] + Phosphate [cytosol] + Phosphatidylglycerophosphate (dihexadecanoyl, n-C16:0) [periplasm]. Phosphatidylglycerophosphate transport via ABC system (n-C16:0, periplasm), encoded by WP_013280652.1 or WP_013282246.1.
- ATP [cytosol] + H2O [cytosol] + Phosphatidylglycerophosphate (dihexadec-9-enoyl, n-C16:1) [cytosol] => ADP [cytosol] + H+ [cytosol] + Phosphate [cytosol] + Phosphatidylglycerophosphate (dihexadec-9-enoyl, n-C16:1) [periplasm]. Phosphatidylglycerophosphate transport via ABC system (n-C16:1, periplasm), encoded by WP_013280652.1 or WP_013282246.1.
- ATP [cytosol] + H2O [cytosol] + Phosphatidylglycerophosphate (dioctadecanoyl, n-C18:0) [cytosol] => ADP [cytosol] + H+ [cytosol] + Phosphate [cytosol] + Phosphatidylglycerophosphate (dioctadecanoyl, n-C18:0) [periplasm]. Phosphatidylglycerophosphate transport via ABC system (n-C18:0, periplasm), encoded by WP_013280652.1 or WP_013282246.1.
- ATP [cytosol] + H2O [cytosol] + Phosphatidylglycerophosphate (dioctadec-11-enoyl, n-C18:1) [cytosol] => ADP [cytosol] + H+ [cytosol] + Phosphate [cytosol] + Phosphatidylglycerophosphate (dioctadec-11-enoyl, n-C18:1) [periplasm]. Phosphatidylglycerophosphate transport via ABC system (n-C18:1, periplasm), encoded by WP_013280652.1 or WP_013282246.1.
- Sodium [periplasm] + Propionate (n-C3:0) [periplasm] => Sodium [cytosol] + Propionate (n-C3:0) [cytosol]. Na+/Propionate symporter (periplasm), no gene assigned.
- H+ [periplasm] + Pyruvate [periplasm] <=> H+ [cytosol] + Pyruvate [cytosol]. Pyruvate reversible transport via proton symport (periplasm), no gene assigned.
- ATP [cytosol] + H2O [cytosol] + D-Ribose [periplasm] => ADP [cytosol] + H+ [cytosol] + Phosphate [cytosol] + D-Ribose [cytosol]. D-ribose transport via ABC system (periplasm) (EC 3.6.3.17), encoded by WP_013280305.1 or (WP_013282576.1 and WP_013282578.1 and WP_013282579.1) or (WP_013282576.1 and WP_013282577.1 and WP_013282578.1 and WP_013282579.1).
- Toluene [periplasm] <=> Toluene [cytosol]. Toluene transport via diffusion, no gene assigned.
- H+ [periplasm] + Uridine [periplasm] <=> H+ [cytosol] + Uridine [cytosol]. Uridine transport in via proton symport (periplasm), no gene assigned.
- ATP [cytosol] + H2O [cytosol] + L-Valine [periplasm] => ADP [cytosol] + H+ [cytosol] + Phosphate [cytosol] + L-Valine [cytosol]. L-valine transport via ABC system (periplasm), no gene assigned.
- H+ [periplasm] + L-Xylulose [periplasm] => H+ [cytosol] + L-Xylulose [cytosol]. L-xylulose transport in via proton symport (periplasm), no gene assigned.
- ATP [cytosol] + Reduced glutathione [cytosol] + H2O [cytosol] => ADP [cytosol] + H+ [cytosol] + Phosphate [cytosol] + Reduced glutathione [periplasm]. Glutathione export via ABC system (cytoplasm to periplasm), no gene assigned.
- ATP [cytosol] + H2O [cytosol] + Reduced glutathione [periplasm] => ADP [cytosol] + Reduced glutathione [cytosol] + H+ [cytosol] + Phosphate [cytosol]. Reduced glutathione via ABC system (periplasm), encoded by WP_013280672.1 and WP_013281246.1 and WP_013281247.1 and WP_013281248.1.